Model Exported from COBRA Toolbox (emilpaulitz/PCM): MetaCyc:lysine degradation II
Organism: an organism or community that the file does not name
7 reactions and 7 genes.

1. 2-oxoadipate dehydrogenase complex (R01933_EXP_1)
   3 H+, proton + 2-Oxoadipate + Coenzyme A + Nicotinamide adenine dinucleotide -> Nicotinamide adenine dinucleotide - reduced + Glutaryl-CoA + CO2, carbon dioxide  (chloroplast)
   Genes: ATAre_6_1G21720
   Note: Imported from aragem model, gpr from Uniprot

2. 2-oxoadipate dehydrogenase complex (R01933_EXP_2)
   3 H+, proton + 2-Oxoadipate + Coenzyme A + Nicotinamide adenine dinucleotide -> Nicotinamide adenine dinucleotide - reduced + Glutaryl-CoA + CO2, carbon dioxide  (chloroplast)
   Genes: ATAre_6_1G24990
   Note: Imported from aragem model, gpr from Uniprot

3. 2-oxoadipate dehydrogenase complex (R01933_EXP_3)
   3 H+, proton + 2-Oxoadipate + Coenzyme A + Nicotinamide adenine dinucleotide -> Nicotinamide adenine dinucleotide - reduced + Glutaryl-CoA + CO2, carbon dioxide  (chloroplast)
   Genes: ATAre_6_1G41650
   Note: Imported from aragem model, gpr from Uniprot

4. 2-oxoadipate dehydrogenase complex (R01933_EXP_4)
   3 H+, proton + 2-Oxoadipate + Coenzyme A + Nicotinamide adenine dinucleotide -> Nicotinamide adenine dinucleotide - reduced + Glutaryl-CoA + CO2, carbon dioxide  (chloroplast)
   Genes: ATAre_6_1G51870
   Note: Imported from aragem model, gpr from Uniprot

5. 2-oxoadipate dehydrogenase complex (R01933_EXP_5)
   3 H+, proton + 2-Oxoadipate + Coenzyme A + Nicotinamide adenine dinucleotide -> Nicotinamide adenine dinucleotide - reduced + Glutaryl-CoA + CO2, carbon dioxide  (chloroplast)
   Genes: ATAre_6_1G70960
   Note: Imported from aragem model, gpr from Uniprot

6. 2-oxoadipate dehydrogenase complex (R01933_EXP_6)
   3 H+, proton + 2-Oxoadipate + Coenzyme A + Nicotinamide adenine dinucleotide -> Nicotinamide adenine dinucleotide - reduced + Glutaryl-CoA + CO2, carbon dioxide  (chloroplast)
   Genes: ATAre_6_3G35460
   Note: Imported from aragem model, gpr from Uniprot

7. 2-oxoadipate dehydrogenase complex (R01933_EXP_7)
   3 H+, proton + 2-Oxoadipate + Coenzyme A + Nicotinamide adenine dinucleotide -> Nicotinamide adenine dinucleotide - reduced + Glutaryl-CoA + CO2, carbon dioxide  (chloroplast)
   Genes: ATAre_6_3G51710
   Note: Imported from aragem model, gpr from Uniprot

Genes: ATAre_6_1G21720, ATAre_6_1G24990, ATAre_6_1G41650, ATAre_6_1G51870, ATAre_6_1G70960, ATAre_6_3G35460, ATAre_6_3G51710